Keratan sulfate degradation in Homo sapiens
Subsystem of blankName (saracardoso/Metabolic_Models), a genome-scale metabolic model of Homo sapiens. It holds 76 reactions and 13 genes.

- H2O + keratan sulfate I -> 6-deoxy-L-galactose + keratan sulfate I, degradation product 1 in the extracellular. MAR07373 (EC 3.2.1.51), encoded by FUCA2 or FUCA1.
- H2O + keratan sulfate I -> 6-deoxy-L-galactose + keratan sulfate I, degradation product 1 in the lysosome. MAR07375 (EC 3.2.1.51), encoded by FUCA2 or FUCA1.
- H2O + keratan sulfate I, degradation product 1 -> [protein]-L-asparagine + keratan sulfate I, degradation product 2 in the lysosome. MAR07376 (EC 3.5.1.26), encoded by AGA.
- H2O + keratan sulfate I, degradation product 2 -> keratan sulfate I, degradation product 3 + N-acetylglucosamine in the lysosome. MAR07377 (EC 3.2.1.96), encoded by ENGASE.
- H2O + keratan sulfate I, degradation product 3 -> keratan sulfate I, degradation product 4 + N-acetylneuraminate in the lysosome. MAR07378 (EC 3.1.6.4, 3.2.1.18, 3.2.1.23, 3.4.16.5), encoded by CTSA and GALNS and GLB1 and NEU1.
- H2O + keratan sulfate I, degradation product 4 -> H+ + keratan sulfate I, degradation product 5 + sulfate in the lysosome. MAR07379 (EC 3.1.6.4, 3.2.1.18, 3.2.1.23, 3.4.16.5), encoded by CTSA and GALNS and GLB1 and NEU1.
- 2 H2O + keratan sulfate I, degradation product 5 -> 2 galactose + keratan sulfate I, degradation product 6 in the lysosome. MAR07380 (EC 3.1.6.4, 3.2.1.18, 3.2.1.23, 3.4.16.5), encoded by CTSA and GALNS and GLB1 and NEU1.
- H2O + keratan sulfate I, degradation product 6 -> H+ + keratan sulfate I, degradation product 7 + sulfate in the lysosome. MAR07381 (EC 3.1.6.14), encoded by GNS.
- 2 H2O + keratan sulfate I, degradation product 7 -> keratan sulfate I, degradation product 8 + 2 N-acetylglucosamine in the lysosome. MAR07383 (EC 3.2.1.52), encoded by HEXB or HEXD or HEXA.
- H2O + keratan sulfate I, degradation product 8 -> galactose + keratan sulfate I, degradation product 9 in the lysosome. MAR07384 (EC 3.1.6.4, 3.2.1.18, 3.2.1.23, 3.4.16.5), encoded by CTSA and GALNS and GLB1 and NEU1.
- H2O + keratan sulfate I, degradation product 9 -> H+ + keratan sulfate I, degradation product 10 + sulfate in the lysosome. MAR07385 (EC 3.1.6.14), encoded by GNS.
- H2O + keratan sulfate I, degradation product 10 -> keratan sulfate I, degradation product 11 + N-acetylglucosamine in the lysosome. MAR07386 (EC 3.2.1.52), encoded by HEXB or HEXD or HEXA.
- H2O + keratan sulfate I, degradation product 11 -> galactose + keratan sulfate I, degradation product 12 in the lysosome. MAR07388 (EC 3.1.6.4, 3.2.1.18, 3.2.1.23, 3.4.16.5), encoded by CTSA and GALNS and GLB1 and NEU1.
- H2O + keratan sulfate I, degradation product 12 -> H+ + keratan sulfate I, degradation product 13 + sulfate in the lysosome. MAR07389 (EC 3.1.6.14), encoded by GNS.
- H2O + keratan sulfate I, degradation product 13 -> keratan sulfate I, degradation product 14 + N-acetylglucosamine in the lysosome. MAR07390 (EC 3.2.1.52), encoded by HEXB or HEXD or HEXA.
- H2O + keratan sulfate I, degradation product 14 -> galactose + keratan sulfate I, degradation product 15 in the lysosome. MAR07392 (EC 3.1.6.4, 3.2.1.18, 3.2.1.23, 3.4.16.5), encoded by CTSA and GALNS and GLB1 and NEU1.
- H2O + keratan sulfate I, degradation product 15 -> H+ + keratan sulfate I, degradation product 16 + sulfate in the lysosome. MAR07393 (EC 3.1.6.14), encoded by GNS.
- H2O + keratan sulfate I, degradation product 16 -> keratan sulfate I, degradation product 17 + N-acetylglucosamine in the lysosome. MAR07394 (EC 3.2.1.52), encoded by HEXB or HEXD or HEXA.
- H2O + keratan sulfate I, degradation product 17 -> galactose + keratan sulfate I, degradation product 18 in the lysosome. MAR07396 (EC 3.1.6.4, 3.2.1.18, 3.2.1.23, 3.4.16.5), encoded by CTSA and GALNS and GLB1 and NEU1.
- H2O + keratan sulfate I, degradation product 18 -> H+ + keratan sulfate I, degradation product 19 + sulfate in the lysosome. MAR07397 (EC 3.1.6.14), encoded by GNS.
- H2O + keratan sulfate I, degradation product 19 -> keratan sulfate I, degradation product 20 + N-acetylglucosamine in the lysosome. MAR07399 (EC 3.2.1.52), encoded by HEXB or HEXD or HEXA.
- H2O + keratan sulfate I, degradation product 20 -> galactose + keratan sulfate I, degradation product 21 in the lysosome. MAR07400 (EC 3.1.6.4, 3.2.1.18, 3.2.1.23, 3.4.16.5), encoded by CTSA and GALNS and GLB1 and NEU1.
- H2O + keratan sulfate I, degradation product 21 -> H+ + keratan sulfate I, degradation product 22 + sulfate in the lysosome. MAR07401 (EC 3.1.6.14), encoded by GNS.
- H2O + keratan sulfate I, degradation product 22 -> keratan sulfate I, degradation product 23 + N-acetylglucosamine in the lysosome. MAR07402 (EC 3.2.1.52), encoded by HEXB or HEXD or HEXA.
- H2O + keratan sulfate I, degradation product 23 -> galactose + keratan sulfate I, degradation product 24 in the lysosome. MAR07404 (EC 3.1.6.4, 3.2.1.18, 3.2.1.23, 3.4.16.5), encoded by CTSA and GALNS and GLB1 and NEU1.
- H2O + keratan sulfate I, degradation product 24 -> H+ + keratan sulfate I, degradation product 25 + sulfate in the lysosome. MAR07405 (EC 3.1.6.14), encoded by GNS.
- H2O + keratan sulfate I, degradation product 25 -> keratan sulfate I, degradation product 26 + N-acetylglucosamine in the lysosome. MAR07406 (EC 3.2.1.52), encoded by HEXB or HEXD or HEXA.
- H2O + keratan sulfate I, degradation product 26 -> galactose + keratan sulfate I, degradation product 27 in the lysosome. MAR07408 (EC 3.1.6.4, 3.2.1.18, 3.2.1.23, 3.4.16.5), encoded by CTSA and GALNS and GLB1 and NEU1.
- H2O + keratan sulfate I, degradation product 27 -> H+ + keratan sulfate I, degradation product 28 + sulfate in the lysosome. MAR07409 (EC 3.1.6.14), encoded by GNS.
- H2O + keratan sulfate I, degradation product 28 -> keratan sulfate I, degradation product 29 + N-acetylglucosamine in the lysosome. MAR07410 (EC 3.2.1.52), encoded by HEXB or HEXD or HEXA.
- H2O + keratan sulfate I, degradation product 29 -> galactose + keratan sulfate I, degradation product 30 in the lysosome. MAR07412 (EC 3.1.6.4, 3.2.1.18, 3.2.1.23, 3.4.16.5), encoded by CTSA and GALNS and GLB1 and NEU1.
- H2O + keratan sulfate I, degradation product 30 -> H+ + keratan sulfate I, degradation product 31 + sulfate in the lysosome. MAR07413 (EC 3.1.6.14), encoded by GNS.
- H2O + keratan sulfate I, degradation product 31 -> keratan sulfate I, degradation product 32 + N-acetylglucosamine in the lysosome. MAR07414 (EC 3.2.1.52), encoded by HEXB or HEXD or HEXA.
- H2O + keratan sulfate I, degradation product 32 -> galactose + keratan sulfate I, degradation product 33 in the lysosome. MAR07416 (EC 3.1.6.4, 3.2.1.18, 3.2.1.23, 3.4.16.5), encoded by CTSA and GALNS and GLB1 and NEU1.
- H2O + keratan sulfate I, degradation product 33 -> H+ + keratan sulfate I, degradation product 34 + sulfate in the lysosome. MAR07417 (EC 3.1.6.14), encoded by GNS.
- H2O + keratan sulfate I, degradation product 34 -> keratan sulfate I, degradation product 35 + N-acetylglucosamine in the lysosome. MAR07419 (EC 3.2.1.52), encoded by HEXB or HEXD or HEXA.
- H2O + keratan sulfate I, degradation product 35 -> galactose + keratan sulfate I, degradation product 36 in the lysosome. MAR07420 (EC 3.1.6.4, 3.2.1.18, 3.2.1.23, 3.4.16.5), encoded by CTSA and GALNS and GLB1 and NEU1.
- H2O + keratan sulfate I, degradation product 36 -> H+ + keratan sulfate I, degradation product 37 + sulfate in the lysosome. MAR07421 (EC 3.1.6.14), encoded by GNS.
- H2O + keratan sulfate I, degradation product 37 -> keratan sulfate I, degradation product 38 + N-acetylglucosamine in the lysosome. MAR07422 (EC 3.2.1.52), encoded by HEXB or HEXD or HEXA.
- H2O + keratan sulfate I, degradation product 38 -> galactose + keratan sulfate I, degradation product 39 in the lysosome. MAR07424 (EC 3.1.6.4, 3.2.1.18, 3.2.1.23, 3.4.16.5), encoded by CTSA and GALNS and GLB1 and NEU1.
- H2O + keratan sulfate I, degradation product 39 -> keratan sulfate I, degradation product 40 + N-acetylglucosamine in the lysosome. MAR07425 (EC 3.2.1.52), encoded by HEXB or HEXD or HEXA.
- H2O + keratan sulfate I, degradation product 40 -> galactose + keratan sulfate I, degradation product 41 in the lysosome. MAR07426 (EC 3.1.6.4, 3.2.1.18, 3.2.1.23, 3.4.16.5), encoded by CTSA and GALNS and GLB1 and NEU1.
- H2O + keratan sulfate I, degradation product 41 -> (alpha-D-mannosyl)2-beta-D-mannosyl-N-acetylglucosamine + N-acetylglucosamine in the lysosome. MAR07427 (EC 3.2.1.52), encoded by HEXB or HEXD or HEXA.
- 2 H2O + keratan sulfate I, degradation product 36 -> H+ + keratan sulfate I, degradation product 38 + N-acetylglucosamine + sulfate in the lysosome. MAR07423 (EC 3.2.1.52), encoded by HEXB or HEXD or HEXA.
- 2 H2O + keratan sulfate I, degradation product 33 -> H+ + keratan sulfate I, degradation product 35 + N-acetylglucosamine + sulfate in the lysosome. MAR07418 (EC 3.2.1.52), encoded by HEXB or HEXD or HEXA.
- 2 H2O + keratan sulfate I, degradation product 30 -> H+ + keratan sulfate I, degradation product 32 + N-acetylglucosamine + sulfate in the lysosome. MAR07415 (EC 3.2.1.52), encoded by HEXB or HEXD or HEXA.
- 2 H2O + keratan sulfate I, degradation product 27 -> H+ + keratan sulfate I, degradation product 29 + N-acetylglucosamine + sulfate in the lysosome. MAR07411 (EC 3.2.1.52), encoded by HEXB or HEXD or HEXA.
- 2 H2O + keratan sulfate I, degradation product 24 -> H+ + keratan sulfate I, degradation product 26 + N-acetylglucosamine + sulfate in the lysosome. MAR07407 (EC 3.2.1.52), encoded by HEXB or HEXD or HEXA.
- 2 H2O + keratan sulfate I, degradation product 21 -> H+ + keratan sulfate I, degradation product 23 + N-acetylglucosamine + sulfate in the lysosome. MAR07403 (EC 3.2.1.52), encoded by HEXB or HEXD or HEXA.
- 2 H2O + keratan sulfate I, degradation product 18 -> H+ + keratan sulfate I, degradation product 20 + N-acetylglucosamine + sulfate in the lysosome. MAR07398 (EC 3.2.1.52), encoded by HEXB or HEXD or HEXA.
- 2 H2O + keratan sulfate I, degradation product 15 -> H+ + keratan sulfate I, degradation product 17 + N-acetylglucosamine + sulfate in the lysosome. MAR07395 (EC 3.2.1.52), encoded by HEXB or HEXD or HEXA.
- 2 H2O + keratan sulfate I, degradation product 12 -> H+ + keratan sulfate I, degradation product 14 + N-acetylglucosamine + sulfate in the lysosome. MAR07391 (EC 3.2.1.52), encoded by HEXB or HEXD or HEXA.
- 2 H2O + keratan sulfate I, degradation product 9 -> H+ + keratan sulfate I, degradation product 11 + N-acetylglucosamine + sulfate in the lysosome. MAR07387 (EC 3.2.1.52), encoded by HEXB or HEXD or HEXA.
- 3 H2O + keratan sulfate I, degradation product 6 -> H+ + keratan sulfate I, degradation product 8 + 2 N-acetylglucosamine + sulfate in the lysosome. MAR07382 (EC 3.2.1.52), encoded by HEXB or HEXD or HEXA.
- H2O + keratan sulfate II (core 2-linked) -> keratan sulfate II (core 2-linked), degradation product 1 + N-acetylneuraminate in the lysosome. MAR07455 (EC 3.1.6.4, 3.2.1.18, 3.2.1.23, 3.4.16.5), encoded by CTSA and GALNS and GLB1 and NEU1.
- H2O + keratan sulfate II (core 2-linked), degradation product 1 -> H+ + keratan sulfate II (core 2-linked), degradation product 2 + sulfate in the lysosome. MAR07456 (EC 3.1.6.4, 3.2.1.18, 3.2.1.23, 3.4.16.5), encoded by CTSA and GALNS and GLB1 and NEU1.
- 2 H2O + keratan sulfate II (core 2-linked), degradation product 2 -> 2 galactose + keratan sulfate II (core 2-linked), degradation product 3 in the lysosome. MAR07457 (EC 3.1.6.4, 3.2.1.18, 3.2.1.23, 3.4.16.5), encoded by CTSA and GALNS and GLB1 and NEU1.
- H2O + keratan sulfate II (core 2-linked), degradation product 3 -> H+ + keratan sulfate II (core 2-linked), degradation product 4 + sulfate in the lysosome. MAR07458 (EC 3.1.6.14), encoded by GNS.
- H2O + keratan sulfate II (core 2-linked), degradation product 4 -> keratan sulfate II (core 2-linked), degradation product 5 + N-acetylglucosamine in the lysosome. MAR07460 (EC 3.2.1.52), encoded by HEXB or HEXD or HEXA.
- H2O + keratan sulfate II (core 2-linked), degradation product 5 -> galactose + keratan sulfate II (core 2-linked), degradation product 6 in the lysosome. MAR07461 (EC 3.1.6.4, 3.2.1.18, 3.2.1.23, 3.4.16.5), encoded by CTSA and GALNS and GLB1 and NEU1.
- 2 H2O + keratan sulfate II (core 2-linked), degradation product 6 -> H+ + keratan sulfate II (core 2-linked), degradation product 8 + N-acetylglucosamine + sulfate in the lysosome. MAR07462 (EC 3.2.1.52), encoded by HEXB or HEXD or HEXA.
- H2O + keratan sulfate II (core 2-linked), degradation product 8 -> galactose + keratan sulfate II (core 2-linked), degradation product 9 in the lysosome. MAR07465 (EC 3.1.6.4, 3.2.1.18, 3.2.1.23, 3.4.16.5), encoded by CTSA and GALNS and GLB1 and NEU1.
- H2O + keratan sulfate II (core 2-linked), degradation product 9 -> F1alpha + N-acetylglucosamine in the lysosome. MAR07466 (EC 3.2.1.52), encoded by HEXB or HEXD or HEXA.
- F1alpha + H2O -> core 6 + galactose in the lysosome. MAR07467 (EC 3.1.6.4, 3.2.1.18, 3.2.1.23, 3.4.16.5), encoded by CTSA and GALNS and GLB1 and NEU1.
- core 6 + H2O -> N-acetylglucosamine + Tn-antigen in the lysosome. MAR07468, no gene assigned.
- H+ + Tn-antigen + UDP -> [protein]-L-serine + UDP-N-acetyl-D-galactosamine in the lysosome. MAR07469 (EC 3.2.1.49), encoded by NAGA.
- H+ + Tn-antigen + UDP -> UDP-N-acetyl-D-galactosamine + Protein-Linked Serine Or Threonine Residue (O-Glycosylation Site) in the lysosome. N-Acetylgalactosaminidase, Alpha- (EC 3.2.1.49), encoded by NAGA. PMID 2174888, 2551294.
- H2O + keratan sulfate II (core 2-linked), degradation product 6 -> H+ + keratan sulfate II (core 2-linked), degradation product 7 + sulfate in the lysosome. MAR07463 (EC 3.1.6.14), encoded by GNS.
- H2O + keratan sulfate II (core 2-linked), degradation product 7 -> keratan sulfate II (core 2-linked), degradation product 8 + N-acetylglucosamine in the lysosome. MAR07464 (EC 3.2.1.52), encoded by HEXB or HEXD or HEXA.
- 2 H2O + keratan sulfate II (core 2-linked), degradation product 3 -> H+ + keratan sulfate II (core 2-linked), degradation product 5 + N-acetylglucosamine + sulfate in the lysosome. MAR07459 (EC 3.2.1.52), encoded by HEXB or HEXD or HEXA.
- H2O + keratan sulfate II (core 4-linked) -> keratan sulfate II (core 4-linked), degradation product 1 + N-acetylneuraminate in the lysosome. MAR07484 (EC 3.1.6.4, 3.2.1.18, 3.2.1.23, 3.4.16.5), encoded by CTSA and GALNS and GLB1 and NEU1.
- H2O + keratan sulfate II (core 4-linked), degradation product 1 -> H+ + keratan sulfate II (core 4-linked), degradation product 2 + sulfate in the lysosome. MAR07485 (EC 3.1.6.4, 3.2.1.18, 3.2.1.23, 3.4.16.5), encoded by CTSA and GALNS and GLB1 and NEU1.
- 2 H2O + keratan sulfate II (core 4-linked), degradation product 2 -> 2 galactose + keratan sulfate II (core 4-linked), degradation product 3 in the lysosome. MAR07486 (EC 3.1.6.4, 3.2.1.18, 3.2.1.23, 3.4.16.5), encoded by CTSA and GALNS and GLB1 and NEU1.
- H2O + keratan sulfate II (core 4-linked), degradation product 3 -> H+ + keratan sulfate II (core 4-linked), degradation product 4 + sulfate in the lysosome. MAR07487 (EC 3.1.6.14), encoded by GNS.
- 2 H2O + keratan sulfate II (core 4-linked), degradation product 4 -> keratan sulfate II (core 2-linked), degradation product 5 + 2 N-acetylglucosamine in the lysosome. MAR07489 (EC 3.2.1.52), encoded by HEXB or HEXD or HEXA.
- 3 H2O + keratan sulfate II (core 4-linked), degradation product 3 -> H+ + keratan sulfate II (core 2-linked), degradation product 5 + 2 N-acetylglucosamine + sulfate in the lysosome. MAR07488 (EC 3.2.1.52), encoded by HEXB or HEXD or HEXA.